Glycine and Serine Metabolism in Capnocytophaga ochracea DSM 7271
Subsystem of EMBL GEMs Capnocytophaga ochracea DSM 7271, a genome-scale metabolic model of Capnocytophaga ochracea DSM 7271. It holds 7 reactions and 7 genes.
The model file names no subsystems; reactions are grouped by the subsystem or pathway that their identifiers have in BiGG, VMH, KEGG or MetaCyc, so a group may be only a fragment of its pathway.

reaction | equation | compartment | EC | gene rule | PMID
Glycerate kinase | ATP + (R)-Glycerate => D-Glycerate 2-phosphate + ADP + H+ | cytosol | 2.7.1.31 | - | -
Phosphoglycerate dehydrogenase | 3-Phospho-D-glycerate + Nicotinamide adenine dinucleotide => 3-Phosphohydroxypyruvate + H+ + Nicotinamide adenine dinucleotide - reduced | cytosol | 1.1.1.95 | COCH_RS08365 [WP_009421560_1] or COCH_RS08775 [WP_015782796_1] | -
Phosphoserine transaminase | 3-Phosphohydroxypyruvate + L-Glutamate => 2-Oxoglutarate + O-Phospho-L-serine | cytosol | 2.6.1.52 | serC [WP_015782966_1] | -
Phosphoserine phosphatase (L-serine) | H2O + O-Phospho-L-serine => Phosphate + L-Serine | cytosol | 3.1.3.3 | - | -
Glycine hydroxymethyltransferase, reversible | L-Serine + 5,6,7,8-Tetrahydrofolate <=> Glycine + H2O + 5,10-Methylenetetrahydrofolate | cytosol | 2.1.2.1 | glyA [WP_015782701_1] | -
Glycine C-acetyltransferase | Acetyl-CoA + Glycine <=> L-2-Amino-3-oxobutanoate + Coenzyme A | cytosol | 2.3.1.37 | COCH_RS09205 [WP_015782868_1] | -
L-serine deaminase | L-Serine => Ammonium + Pyruvate | cytosol | 4.3.1.19 | ilvA [WP_015782168_1] or COCH_RS10670 [WP_015783078_1] | -

Genes: glyA, COCH_RS09205, COCH_RS08365, COCH_RS08775, serC, ilvA, COCH_RS10670